# Cardiolipin Biosynthesis CL(i-12:0/18:2(9Z,11Z)/a-13:0/i-20:0) (SMP0049155, PW050063)

Organism: Homo sapiens
Category: Disease

## Description
Cardiolipin (CL) is an important component of the inner mitochondrial membrane where it constitutes about 20% of the total lipid composition. It is essential for the optimal function of numerous enzymes that are involved in mitochondrial energy metabolism. (Wikipedia) Cardiolipin biosynthesis occurs mainly in the mitochondria, but there also exists an alternative synthesis route for CDP-diacylglycerol that takes place in the endoplasmic reticulum. This second route may supplement this pathway. All membrane-localized enzymes are coloured dark green in the image. First, dihydroxyacetone phosphate (or glycerone phosphate) from glycolysis is used by the cytosolic enzyme glycerol-3-phosphate dehydrogenase [NAD(+)] to synthesize sn-glycerol 3-phosphate. Second, the mitochondrial outer membrane enzyme glycerol-3-phosphate acyltransferase esterifies an acyl-group to the sn-1 position of sn-glycerol 3-phosphate to form 1-acyl-sn-glycerol 3-phosphate (lysophosphatidic acid or LPA). Third, the enzyme 1-acyl-sn-glycerol-3-phosphate acyltransferase converts LPA into phosphatidic acid (PA or 1,2-diacyl-sn-glycerol 3-phosphate) by esterifying an acyl-group to the sn-2 position of the glycerol backbone. PA is then transferred to the inner mitochondrial membrane to continue cardiolipin synthesis. Fourth, magnesium-dependent phosphatidate cytidylyltransferase catalyzes the conversion of PA into CDP-diacylglycerol. Fifth, CDP-diacylglycerol--glycerol-3-phosphate 3-phosphatidyltransferase synthesizes phosphatidylglycerophosphate (PGP). Sixth, phosphatidylglycerophosphatase and protein-tyrosine phosphatase dephosphorylates PGP to form phosphatidylglycerol (PG). Last, cardiolipin synthase catalyzes the synthesis of cardiolipin by transferring a phosphatidyl group from a second CDP-diacylglycerol to PG. It requires a divalent metal cation cofactor. Newly synthesized cardiolipins undergo remodeling, a process carried out by the enzyme tafazzin. A mutated tafazzin gene disrupts this post-synthetic remodeling and causes Barth syndrome (BTHS), an X-linked human disease (PMID: 16973164). BTHS patients seem to lack acyl specificity and consequently, many potential cardiolipin species can exist (PMID: 16226238).

## Steps
1. NADH + Dihydroxyacetone phosphate + Hydrogen Ion => NAD + Glycerol 3-phosphate; catalysed by Glycerol-3-phosphate dehydrogenase [NAD(+)], cytoplasmic (GPD1)
2. Isododecanoyl-CoA + Glycerol 3-phosphate => Coenzyme A + LPA(i-12:0/0:0); catalysed by Glycerol-3-phosphate acyltransferase 1, mitochondrial (GPAM)
3. LPA(i-12:0/0:0) + (9Z,11Z)-Octadecadienoyl-CoA => Coenzyme A + PA(i-12:0/18:2(9Z,11Z)); catalysed by 1-acyl-sn-glycerol-3-phosphate acyltransferase epsilon (AGPAT5)
4. Cytidine triphosphate + PA(i-12:0/18:2(9Z,11Z)) => CDP-DG(i-12:0/18:2(9Z,11Z)) + Pyrophosphate; catalysed by Phosphatidate cytidylyltransferase 2 (CDS2); EC 2.7.7.41
5. CDP-DG(i-12:0/18:2(9Z,11Z)) + Glycerol 3-phosphate => Cytidine monophosphate + PGP(i-12:0/18:2(9Z,11Z)); catalysed by CDP-diacylglycerol--glycerol-3-phosphate 3-phosphatidyltransferase, mitochondrial (PGS1); EC 2.7.8.5
6. PGP(i-12:0/18:2(9Z,11Z)) + Water => PG(i-12:0/18:2(9Z,11Z)) + Phosphate; catalysed by Phosphatidylglycerophosphatase and protein-tyrosine phosphatase 1 (PTPMT1)
7. CDP-DG(a-13:0/i-20:0) + PG(i-12:0/18:2(9Z,11Z)) => Cytidine monophosphate + CL(i-12:0/18:2(9Z,11Z)/a-13:0/i-20:0); catalysed by Cardiolipin synthase (CRLS1)

## Linked pathways
Glycolysis via Dihydroxyacetone phosphate

## Proteins
Phosphatidate cytidylyltransferase 2 (CDS2, O95674); Cardiolipin synthase (CRLS1, Q9UJA2); CDP-diacylglycerol--glycerol-3-phosphate 3-phosphatidyltransferase, mitochondrial (PGS1, Q32NB8); Glycerol-3-phosphate acyltransferase 1, mitochondrial (GPAM, Q9HCL2); Glycerol-3-phosphate dehydrogenase [NAD(+)], cytoplasmic (GPD1, P21695); Phosphatidylglycerophosphatase and protein-tyrosine phosphatase 1 (PTPMT1, Q8WUK0); 1-acyl-sn-glycerol-3-phosphate acyltransferase epsilon (AGPAT5, Q9NUQ2)

## Metabolites
(9Z,11Z)-Octadecadienoyl-CoA; CDP-DG(a-13:0/i-20:0); CDP-DG(i-12:0/18:2(9Z,11Z)); CL(i-12:0/18:2(9Z,11Z)/a-13:0/i-20:0); Coenzyme A; Cytidine monophosphate; Cytidine triphosphate; Dihydroxyacetone phosphate; Glycerol 3-phosphate; Hydrogen Ion; Isododecanoyl-CoA; LPA(i-12:0/0:0); NAD; NADH; PA(i-12:0/18:2(9Z,11Z)); PG(i-12:0/18:2(9Z,11Z)); PGP(i-12:0/18:2(9Z,11Z)); Phosphate; Pyrophosphate; Water

## References
PMID 16678169, PMID 21173190, PMID 22409430, PMID 18238778, PMID 16460752, PMID 24549054, PMID 7772607, PMID 14702039, PMID 17974005